Peptide metabolism in Bacteroides thetaiotaomicron dnLKV9
Subsystem of AGORA2 Bacteroides thetaiotaomicron dnLKV9, a genome-scale metabolic model of Bacteroides thetaiotaomicron dnLKV9, version 2.01. It holds 19 reactions and 5 genes.

- alpha-Amino acid + H2O + NAD+ <-> 2-Oxocarboxylate + NADH + Ammonium in the cytosol. alpha-amino acid:NAD+ oxidoreductase (deaminating), encoded by FE838_RS23450.
- L-alanyl-L-aspartate + H2O <-> L-alanine + L-aspartate in the cytosol. Hydrolysis of L-alanyl-L-aspartate (EC 3.4.11.23), encoded by (C799_RS19000 or C799_RS08670) or (C799_RS03640 or C799_RS21715). MetaNetX MNXR63966.
- L-alanyl-L-glutamine + H2O <-> L-alanine + L-glutamine in the cytosol. Hydrolysis of L-alanyl-L-glutamine (EC 3.4.11.23), encoded by (C799_RS08670 or C799_RS19000) or (C799_RS03640 or C799_RS21715). MetaNetX MNXR63967.
- L-alanyl-L-glutamate + H2O <-> L-alanine + L-glutamate in the cytosol. Hydrolysis of L-alanyl-L-glutamate (EC 3.4.11.23), encoded by (C799_RS08670 or C799_RS19000) or (C799_RS21715 or C799_RS03640). MetaNetX MNXR46338.
- L-alanylglycine + H2O <-> L-alanine + Glycine in the cytosol. Hydrolysis of L-alanylglycine (EC 3.4.11.23), encoded by (C799_RS19000 or C799_RS08670) or (C799_RS03640 or C799_RS21715). MetaNetX MNXR63968.
- L-alanyl-L-histidine + H2O <-> L-alanine + L-histidine in the cytosol. Hydrolysis of L-alanyl-L-histidine (EC 3.4.11.23), encoded by (C799_RS19000 or C799_RS08670) or (C799_RS21715 or C799_RS03640). MetaNetX MNXR63969.
- L-alanyl-L-leucine + H2O <-> L-alanine + L-leucine in the cytosol. Hydrolysis of L-alanyl-L-leucine (EC 3.4.11.23), encoded by (C799_RS08670 or C799_RS19000) or (C799_RS03640 or C799_RS21715). MetaNetX MNXR14387.
- L-alanyl-L-threonine + H2O <-> L-alanine + L-threonine in the cytosol. Hydrolysis of L-alanyl-L-threonine (EC 3.4.11.23), encoded by (C799_RS08670 or C799_RS19000) or (C799_RS03640 or C799_RS21715). MetaNetX MNXR80879.
- H2O + L-methionyl-L-alanine <-> L-alanine + L-methionine in the cytosol. Hydrolysis of L-methionyl-L-alanine (EC 3.4.11.23), encoded by (C799_RS08670 or C799_RS19000) or (C799_RS03640 or C799_RS21715). MetaNetX MNXR80876.
- Glycyl-L-methionine + H2O <-> Glycine + L-methionine in the cytosol. Hydrolysis of Glycyl-L-methionine (EC 3.4.11.23), encoded by (C799_RS08670 or C799_RS19000) or (C799_RS03640 or C799_RS21715). MetaNetX MNXR63965.
- Glycyl-L-asparagine + H2O <-> L-asparagine + Glycine in the cytosol. Hydrolysis of Glycyl-L-asparagine (EC 3.4.11.23), encoded by (C799_RS19000 or C799_RS08670) or (C799_RS21715 or C799_RS03640). MetaNetX MNXR63971.
- Glycyl-L-aspartate + H2O <-> L-aspartate + Glycine in the cytosol. Hydrolysis of Glycyl-L-aspartate (EC 3.4.11.23), encoded by (C799_RS08670 or C799_RS19000) or (C799_RS21715 or C799_RS03640). MetaNetX MNXR63975.
- Glycyl-L-glutamine + H2O <-> L-glutamine + Glycine in the cytosol. Hydrolysis of Glycyl-L-glutamine (EC 3.4.11.23), encoded by (C799_RS08670 or C799_RS19000) or (C799_RS21715 or C799_RS03640). MetaNetX MNXR63972.
- Glycyl-L-glutamate + H2O <-> L-glutamate + Glycine in the cytosol. Hydrolysis of Glycyl-L-glutamate (EC 3.4.11.23), encoded by (C799_RS19000 or C799_RS08670) or (C799_RS03640 or C799_RS21715). MetaNetX MNXR63973.
- Glycylleucine + H2O <-> Glycine + L-leucine in the cytosol. Hydrolysis of Glycylleucine (EC 3.4.11.2), encoded by (C799_RS08670 or C799_RS19000) or (C799_RS03640 or C799_RS21715). MetaNetX MNXR100349.
- Glycylphenylalanine + H2O <-> Glycine + L-phenylalanine in the cytosol. Hydrolysis of Glycylphenylalanine (EC 3.4.11.2), encoded by (C799_RS19000 or C799_RS08670) or (C799_RS21715 or C799_RS03640). MetaNetX MNXR100357.
- Glycylproline + H2O <-> Glycine + L-proline in the cytosol. Hydrolysis of Prolylglycine (EC 3.4.13.18), encoded by (C799_RS08670 or C799_RS19000) or (C799_RS03640 or C799_RS21715). MetaNetX MNXR100360.
- Glycyl-L-tyrosine + H2O <-> Glycine + L-tyrosine in the cytosol. Hydrolysis of Glycyl-L-tyrosine (EC 3.4.11.23), encoded by (C799_RS19000 or C799_RS08670) or (C799_RS21715 or C799_RS03640). MetaNetX MNXR29607.
- Gly-Cys + H2O -> L-cysteine + Glycine in the cytosol. Gly-Cys aminopeptidase, encoded by (C799_RS19000 or C799_RS08670) or (C799_RS03640 or C799_RS21715). MetaNetX MNXR29604.